ethanol degradation III in an organism or community that the file does not name
Subsystem of L_lactis_3A (DriesClose/Validation-PaRMMoSaHN), a genome-scale metabolic model of an organism or community that the file does not name. It holds 27 reactions and 1 gene.

1. 2,5-dioxopentanoate:NADP+ 5-oxidoreductase, EC 1.2.1.3, 1.1.1.70
   H2O + NADP + 2,5-Dioxopentanoate ⇌ 2 H+ + 2-Oxoglutarate + NADPH  (cytosol)
   Genes: EABAIN_11850

2. Acetaldehyde:NAD+ oxidoreductase, EC 1.2.1.3, 1.1.1.70
   H2O + NAD + Acetaldehyde → 2 H+ + NADH + Acetate  (cytosol)
   Genes: EABAIN_11850

3. Acetate:CoA ligase (AMP-forming), EC 6.2.1.1
   ATP + CoA + Acetate → PPi + H+ + AMP + Acetyl-CoA  (cytosol)

4. ATP:acetate adenylyltransferase, EC 6.2.1.1
   ATP + Acetate → PPi + Acetyl adenylate  (cytosol)

5. acetyl adenylate:CoA acetyltransferase, EC 6.2.1.1
   CoA + Acetyl adenylate → H+ + AMP + Acetyl-CoA  (cytosol)

6. 3-aminopropanal:NAD+ oxidoreductase, EC 1.2.1.3, 1.1.1.70
   2 H+ + NADH + beta-Alanine ⇌ H2O + NAD + 3-Aminopropanal  (cytosol)
   Genes: EABAIN_11850

7. D-Glyceraldehyde:NAD+ oxidoreductase, EC 1.2.1.3, 1.1.1.70
   H2O + NAD + D-Glyceraldehyde → 2 H+ + NADH + Glycerate  (cytosol)
   Genes: EABAIN_11850

8. 4-Aminobutyraldehyde:NAD+ oxidoreductase, EC 1.2.1.3, 1.1.1.70
   H2O + NADP + 4-Aminobutanal → 2 H+ + NADPH + GABA  (cytosol)
   Genes: EABAIN_11850

9. 4-aminobutanal:NAD+ 1-oxidoreductase, EC 1.2.1.3, 1.1.1.70
   H2O + NAD + 4-Aminobutanal → 2 H+ + NADH + GABA  (cytosol)
   Genes: EABAIN_11850

10. Indole-3-acetaldehyde:NAD+ oxidoreductase, EC 1.2.1.3, 1.1.1.70
   H2O + NAD + Indoleacetaldehyde ⇌ 2 H+ + NADH + Indoleacetate  (cytosol)
   Genes: EABAIN_11850

11. 2-Propyn-1-al:NAD+ oxidoreductase, EC 1.2.1.3, 1.1.1.70
   H2O + NAD + 2-Propyn-1-al ⇌ 2 H+ + NADH + Propynoate  (cytosol)
   Genes: EABAIN_11850

12. D-Glucuronolactone:NAD+ oxidoreductase, EC 1.2.1.3, 1.1.1.70
   2 H2O + NAD + Glucurone → 3 H+ + NADH + D-Glucarate  (cytosol)
   Genes: EABAIN_11850

13. 4-Trimethylammoniobutanal:NAD+ 1-oxidoreductase, EC 1.2.1.3, 1.1.1.70
   H2O + NAD + 4-Trimethylammoniobutanal ⇌ 2 H+ + NADH + gamma-butyrobetaine  (cytosol)
   Genes: EABAIN_11850

14. 3,4-Dihydroxyphenylacetaldehyde:NAD+ oxidoreductase, EC 1.2.1.3, 1.1.1.70
   H2O + NAD + Protocatechuatealdehyde ⇌ 2 H+ + NADH + Homoprotocatechuate  (cytosol)
   Genes: EABAIN_11850

15. (S)-Methylmalonate semialdehyde:NAD+ oxidoreductase, EC 1.2.1.3, 1.1.1.70
   H2O + NAD + 3-Oxo-2-methylpropanoate ⇌ 2 H+ + NADH + Methylmalonate  (cytosol)
   Genes: EABAIN_11850

16. Imidazole acetaldehyde:NAD+ oxidoreductase, EC 1.2.1.3, 1.1.1.70
   H2O + NAD + Imidazole acetaldehyde ⇌ 2 H+ + NADH + 4-Imidazoleacetate  (cytosol)
   Genes: EABAIN_11850

17. 3alpha,7alpha-Dihydroxy-5beta-cholestan-26-al:NAD+ oxidoreductase, EC 1.2.1.3, 1.1.1.70
   H2O + NAD + 3alpha,7alpha-Dihydroxy-5beta-cholestan-26-al ⇌ 2 H+ + NADH + 3alpha,7alpha-Dihydroxy-5beta-cholestanate  (cytosol)
   Genes: EABAIN_11850

18. 3,4-Dihydroxymandelaldehyde:NAD+ oxidoreductase, EC 1.2.1.3, 1.1.1.70
   H2O + NAD + 3,4-Dihydroxymandelaldehyde ⇌ 2 H+ + NADH + Dihydroxymandelic acid  (cytosol)
   Genes: EABAIN_11850

19. 3-Methoxy-4-hydroxyphenylglycolaldehyde:NAD+ oxidoreductase, EC 1.2.1.3, 1.1.1.70
   H2O + NAD + 3-Methoxy-4-hydroxyphenylglycolaldehyde ⇌ 2 H+ + NADH + Vanillylmandelic acid  (cytosol)
   Genes: EABAIN_11850

20. 5-Hydroxyindoleacetaldehyde:NAD+ oxidoreductase, EC 1.2.1.3, 1.1.1.70
   H2O + NAD + 5-Hydroxyindoleacetaldehyde ⇌ 2 H+ + NADH + 5-Hydroxyindoleacetate  (cytosol)
   Genes: EABAIN_11850

21. N4-Acetylaminobutanal:NAD+ oxidoreductase, EC 1.2.1.3, 1.1.1.70
   H2O + NAD + N4-Acetylaminobutanal ⇌ 2 H+ + NADH + 4-Acetamidobutanoate  (cytosol)
   Genes: EABAIN_11850

22. Chloroacetaldehyde:NAD+ oxidoreductase, EC 1.2.1.3, 1.1.1.70
   H2O + NAD + 2-Chloroethanal ⇌ 2 H+ + NADH + Chloroacetic acid  (cytosol)
   Genes: EABAIN_11850

23. Aldehyde:NAD+ oxidoreductase, EC 1.2.1.3, 1.1.1.70
   H2O + NAD + Perillaldehyde ⇌ 2 H+ + NADH + Perillic acid  (cytosol)
   Genes: EABAIN_11850

24. 1-octanal dehydrogenase (NAD+), EC 1.2.1.3, 1.1.1.70
   H2O + NAD + octanal ⇌ 2 H+ + NADH + octanoate  (cytosol)
   Genes: EABAIN_11850

25. fatty aldehyde dehydrogenase, EC 1.2.1.3, 1.1.1.70
   H2O + NAD + 1-Octanal ⇌ 2 H+ + NADH + octanoate  (cytosol)
   Genes: EABAIN_11850

26. 3-Butyn-1-al:NAD+ oxidoreductase, EC 1.2.1.3, 1.1.1.70
   H2O + NAD + 3-Butyn-1-al ⇌ 2 H+ + NADH + 3-Butynoate  (cytosol)
   Genes: EABAIN_11850

27. ALDEHYDE DEHYDROGENASE, EC 1.2.1.3, 1.1.1.70
   H2O + NAD + 2-Oxopropanal → 2 H+ + Pyruvate + NADH  (cytosol)
   Genes: EABAIN_11850